One subsystem of KBase model GCF_000327045.1, a genome-scale metabolic model of Thioflavicoccus mobilis 8321: 18 reactions and 25 genes.
The model file names no subsystems; reactions are grouped by the subsystem or pathway that their identifiers have in BiGG, VMH, KEGG or MetaCyc, so a group may be only a fragment of its pathway.

1. ATP:oxaloacetate carboxy-lyase (transphosphorylating;phosphoenolpyruvate-forming), EC 4.1.1.49
   ATP + Oxaloacetate => ADP + CO2 + Phosphoenolpyruvate  (cytosol)
   Genes: THIMO_RS10920

2. ATP:pyruvate 2-O-phosphotransferase, EC 2.7.1.40
   ATP + Pyruvate <=> ADP + Phosphoenolpyruvate + H+  (cytosol)
   Genes: THIMO_RS10415 and THIMO_RS13775

3. 2-phospho-D-glycerate hydro-lyase (phosphoenolpyruvate-forming), EC 4.2.1.11
   2-Phospho-D-glycerate <=> H2O + Phosphoenolpyruvate  (cytosol)
   Genes: THIMO_RS06335

4. D-Glyceraldehyde-3-phosphate:NAD+ oxidoreductase(phosphorylating), EC 1.2.1.12, 1.2.1.59
   NAD + Phosphate + Glyceraldehyde3-phosphate <=> NADH + H+ + 1,3-Bisphospho-D-glycerate  (cytosol)
   Genes: THIMO_RS10425

5. ATP:3-phospho-D-glycerate 1-phosphotransferase, EC 2.7.2.3
   ATP + 3-Phosphoglycerate <=> ADP + 1,3-Bisphospho-D-glycerate  (cytosol)
   Genes: THIMO_RS10420

6. 3-Phospho-D-glyceroyl phosphate phosphohydrolase, EC 3.6.1.7
   H2O + 1,3-Bisphospho-D-glycerate => Phosphate + H+ + 3-Phosphoglycerate  (cytosol)
   Genes: THIMO_RS07820

7. 2-Phospho-D-glycerate 2,3-phosphomutase, EC 5.4.2.1, 5.4.2.11, 5.4.2.12
   2-Phospho-D-glycerate <=> 3-Phosphoglycerate  (cytosol)
   Genes: THIMO_RS06660 or THIMO_RS16060

8. D-glyceraldehyde-3-phosphate aldose-ketose-isomerase, EC 5.3.1.1
   Glyceraldehyde3-phosphate <=> Glycerone-phosphate  (cytosol)
   Genes: THIMO_RS02775

9. glycogen synthase (ADPGlc), EC 2.4.1.21
   ADPglucose + glycogen(n-1) <=> ADP + Glycogen  (cytosol)
   Genes: THIMO_RS16350 and THIMO_RS16720

10. ATP:beta-D-glucose 6-phosphotransferase, EC 2.7.1.1, 2.7.1.2
   ATP + beta-D-Glucose <=> ADP + H+ + beta-D-Glucose 6-phosphate  (cytosol)
   Genes: THIMO_RS01960

11. beta-D-Glucose 6-phosphate ketol-isomerase, EC 5.3.1.9
   beta-D-Glucose 6-phosphate <=> D-fructose-6-phosphate  (cytosol)
   Genes: THIMO_RS16730

12. alpha-D-Glucose 6-phosphate ketol-isomerase, EC 5.1.3.15, 5.3.1.9
   D-glucose-6-phosphate <=> beta-D-Glucose 6-phosphate  (cytosol)
   Genes: THIMO_RS16730

13. Ethanol:NAD+ oxidoreductase, EC 1.1.1.1, 1.1.1.71
   NAD + Ethanol <=> NADH + H+ + Acetaldehyde  (cytosol)
   Genes: THIMO_RS13490

14. Acetate:CoA ligase (AMP-forming), EC 6.2.1.1
   ATP + CoA + Acetate <=> PPi + AMP + Acetyl-CoA + H+  (cytosol)
   Genes: THIMO_RS12795 and THIMO_RS05000

15. acetyl-CoA:enzyme N6-(dihydrolipoyl)lysine S-acetyltransferase, EC 2.3.1.12
   Acetyl-CoA + Dihydrolipoamide <=> CoA + S-Acetyldihydrolipoamide  (cytosol)
   Genes: THIMO_RS05170

16. 2-(alpha-Hydroxyethyl)thiamine diphosphate:lipoamide, EC 1.2.4.1
   Lipoamide + 2-Hydroxyethyl-ThPP <=> TPP + S-Acetyldihydrolipoamide  (cytosol)
   Genes: THIMO_RS05175 or (THIMO_RS08105 and THIMO_RS08110)

17. pyruvate:thiamin diphosphate acetaldehydetransferase (decarboxylating), EC 1.2.4.1, 2.2.1.6, 4.1.1.1
   Pyruvate + TPP + H+ => CO2 + 2-Hydroxyethyl-ThPP  (cytosol)
   Genes: (THIMO_RS17160 and THIMO_RS01835 and THIMO_RS01830) or THIMO_RS05175 or (THIMO_RS08105 and THIMO_RS08110)

18. alpha-D-Glucose 1-phosphate 1,6-phosphomutase, EC 5.4.2.2, 5.4.2.5
   Glucose-1-phosphate <=> D-glucose-6-phosphate  (cytosol)
   Genes: THIMO_RS14475

Subsystem: Glycolysis / Gluconeogenesis